AGORA2 Staphylococcus epidermidis NIHLM087: Thiamine metabolism
Organism: Staphylococcus epidermidis NIHLM087
14 reactions and 26 genes.

1. Glycine oxidase, EC 1.4.3.19
   Glycine + O2 -> Hydrogen peroxide + Iminoglycine  (cytosol)
   Genes: 979201.3.1102.peg

2. Thiazole synthase
   1-deoxy-D-xylulose 5-phosphate + Iminoglycine + Thiocarboxy-[ThiS protein] <-> 2-[(2R,5Z)-2-Carboxy-4-methylthiazol-5(2H)-ylidene]ethyl phosphate + 2 H2O + H+ + [ThiS protein]  (cytosol)
   Genes: 979201.3.1100.peg

3. Glycine oxidase, EC 1.4.3.19, 1.4.3.3
   Glycine + H2O + O2 -> glyoxylate + Hydrogen peroxide + Ammonium  (cytosol)
   Genes: WP_001831511.1 or HMPREF9993_RS05470

4. tRNA uracil 4-sulfurtransferase
   Adenylyl-[ThiS protein] + S-sulfanylcysteine-[IscS protein] + NADPH <-> AMP + HS-[IscS protein] + NADP+ + Thiocarboxy-[ThiS protein]  (cytosol)
   Genes: 979201.3.1471_21.peg

5. thiazole phosphate synthesis
   ATP + L-cysteine + 1-deoxy-D-xylulose 5-phosphate + L-tyrosine -> 4-Hydroxy-benzyl alcohol + 4-Methyl-5-(2-phosphoethyl)-thiazole + L-alanine + AMP + CO2 + H2O + H+ + Diphosphate  (cytosol)
   Genes: unknown genes and HMPREF9993_RS05460 and HMPREF9993_RS05455 and HMPREF9993_RS05465 and (WP_002494287.1 or HMPREF9993_RS07915 or WP_002476485.1)

6. thiamine-phosphate diphosphorylase, EC 2.5.1.3
   2-Methyl-4-amino-5-hydroxymethylpyrimidine diphosphate + 4-Methyl-5-(2-phosphoethyl)-thiazole + H+ -> Diphosphate + Thiamin monophosphate  (cytosol)
   Genes: HMPREF9993_RS05475 or HMPREF9993_RS10955

7. thiamine-phosphate kinase, EC 2.7.4.16
   ATP + Thiamin monophosphate -> ADP + Thiamine diphosphate  (cytosol)
   Genes: WP_002474425.1 or HMPREF9993_RS02080

8. Thiamin Pyrophosphatase, EC 3.6.1.-, 3.6.1.15
   H2O + Thiamine diphosphate -> H+ + phosphate + Thiamin monophosphate  (cytosol)
   Genes: WP_002493760.1

9. Thiamine-phosphate diphosphorylase
   2-Methyl-4-amino-5-hydroxymethylpyrimidine diphosphate + 4-Methyl-5-[2-(phosphonooxy)ethyl]-1,3-thiazole-2-carboxylate + 2 H+ <-> CO2 + Diphosphate + Thiamin monophosphate  (cytosol)
   Genes: 979201.3.1103_5.peg or 979201.3.2173_5.peg

10. Thiamin Pyrophosphokinase (Ec 2.7.6.2)
   ATP + Thiamin -> AMP + H+ + Thiamine diphosphate  (cytosol)
   Genes: HMPREF9993_RS02670

11. thiaminase, EC 3.5.99.2
   H2O + Thiamin -> 4-Amino-5-hydroxymethyl-2-methylpyrimidine + 4-Methyl-5-(2-hydroxyethyl)-thiazole + H+  (cytosol)
   Genes: HMPREF9993_RS10940 or (HMPREF9993_RS01965 or WP_002494191.1)

12. hydroxymethylpyrimidine kinase (ATP), EC 2.7.1.49
   4-Amino-5-hydroxymethyl-2-methylpyrimidine + ATP -> 4-Amino-2-methyl-5-phosphomethylpyrimidine + ADP + H+  (cytosol)
   Genes: HMPREF9993_RS10945

13. phosphomethylpyrimidine kinase, EC 2.7.4.7
   4-Amino-2-methyl-5-phosphomethylpyrimidine + ATP -> 2-Methyl-4-amino-5-hydroxymethylpyrimidine diphosphate + ADP  (cytosol)
   Genes: 979201.3.2171_18.peg

14. hydroxyethylthiazole kinase, EC 2.7.1.50
   4-Methyl-5-(2-hydroxyethyl)-thiazole + ATP -> 4-Methyl-5-(2-phosphoethyl)-thiazole + ADP + H+  (cytosol)
   Genes: WP_002494215.1 or HMPREF9993_RS10950